One subsystem of AGORA2 Staphylococcus epidermidis VCU125, a genome-scale metabolic model of Staphylococcus epidermidis VCU125, version 2.01: 11 reactions and 7 genes.

reaction | equation | compartment | EC | gene rule | PMID
Cobinamide adenyltransferase | ATP + Cobinamide + H+ <=> Adenosyl cobinamide + triphosphate(5-) | cytosol | 2.5.1.17 | - | -
Adenosyl cobinamide kinase | Adenosyl cobinamide + ATP => Adenosyl cobinamide phosphate + ADP + H+ | cytosol | 2.7.1.156 | SEVCU125_RS07155 or WP_002489308.1 | -
Adenosyl cobinamide phosphate guanyltransferase | Adenosyl cobinamide phosphate + GTP + H+ => Adenosine-GDP-cobinamide + Diphosphate | cytosol | 2.7.1.156 | - | -
Adenosylcobalamin 5-phosphate synthase | Adenosine-GDP-cobinamide + N1-(alpha-D-ribosyl)-5,6-dimethylbenzimidazole => Adenosylcobalamin + GMP + H+ | cytosol | 3.1.3.73 | - | -
Adenosyl cobinamide kinase (GTP) | Adenosyl cobinamide + GTP => Adenosyl cobinamide phosphate + GDP + H+ | cytosol | 2.7.1.156 | SEVCU125_RS07155 or WP_002489308.1 | -
Oxygen Independent coproporphyrinogen-III oxidase | 2 S-Adenosyl-L-methionine + Coproporphyrinogen III => 2 CO2 + 2 5-Deoxyadenosine + 2 L-methionine + Protoporphyrinogen IX | cytosol | 1.3.99.22 | - | -
alpha-ribazole 5-phosphate phosphatase | N1-(5-Phospho-alpha-D-ribosyl)-5,6-dimethylbenzimidazole + H2O => phosphate + N1-(alpha-D-ribosyl)-5,6-dimethylbenzimidazole | cytosol | 3.1.3.- | - | -
S adenosyl L methionine uroporphyrinogen III C methyltransferase | S-Adenosyl-L-methionine + Uroporphyrinogen III <=> S-Adenosyl-L-homocysteine + H+ + Precorrin 1 | cytosol | - | SEVCU125_RS06965 or SEVCU125_RS07390 | -
S adenosyl L methionine precorrin 1 C methyltransferase | S-Adenosyl-L-methionine + Precorrin 1 <=> S-Adenosyl-L-homocysteine + dihydrosirohydrochlorin | cytosol | - | SEVCU125_RS06965 or SEVCU125_RS07390 | -
sirohydrochlorin dehydrogenase (NAD) | dihydrosirohydrochlorin + NAD+ => H+ + NADH + sirohydrochlorin | cytosol | 1.3.1.76, 2.1.1.107 | 904341.3.769_2.peg or 904341.3.834_2.peg or 904341.3.835_1.peg | -
sirohydrochlorin ferrochelatase | Fe2+ + sirohydrochlorin => 3 H+ + Siroheme | cytosol | 2.1.1.107, 1.3.1.76, 4.99.1.4 | - | -

Genes: SEVCU125_RS07155, WP_002489308.1, SEVCU125_RS06965, SEVCU125_RS07390, 904341.3.769_2.peg, 904341.3.834_2.peg, 904341.3.835_1.peg

Subsystem: Vitamin B12 metabolism